A KEGG organism pathway
Organism: Rhodopseudomonas palustris BisB5 (Prokaryotes > Bacteria > Alphaproteobacteria > Rhodopseudomonas)
Derived from the reference map by orthology, which does not show that the pathway is active here.

Reactions:
- UDP-N-acetyl-alpha-D-glucosamine => UDP-N-acetyl-3-(1-carboxyvinyl)-D-glucosamine. Phosphoenolpyruvate + UDP-N-acetyl-alpha-D-glucosamine <=> UDP-N-acetyl-3-(1-carboxyvinyl)-D-glucosamine + Orthophosphate (R00660, EC 2.5.1.7). Catalysed by UDP-N-acetylglucosamine 1-carboxyvinyltransferase: RPD_4281.
- UDP-N-acetyl-3-(1-carboxyvinyl)-D-glucosamine => UDP-N-acetylmuramate. UDP-N-acetylmuramate + NAD+ <=> UDP-N-acetyl-3-(1-carboxyvinyl)-D-glucosamine + NADH + H+ (R03191, EC 1.3.1.98). Catalysed by UDP-N-acetylmuramate dehydrogenase: RPD_3392.
- UDP-N-acetylmuramate => UDP-N-acetylmuramoyl-L-alanine. ATP + UDP-N-acetylmuramate + L-Alanine <=> ADP + Orthophosphate + UDP-N-acetylmuramoyl-L-alanine (R03193, EC 6.3.2.8). Catalysed by UDP-N-acetylmuramate--alanine ligase: RPD_3393.
- UDP-N-acetylmuramoyl-L-alanine => UDP-N-acetylmuramoyl-L-alanyl-D-glutamate. ATP + UDP-N-acetylmuramoyl-L-alanine + D-Glutamate <=> ADP + Orthophosphate + UDP-N-acetylmuramoyl-L-alanyl-D-glutamate (R02783, EC 6.3.2.9). Catalysed by UDP-N-acetylmuramoylalanine--D-glutamate ligase: RPD_3396.
- UDP-N-acetylmuramoyl-L-alanyl-gamma-D-glutamyl-L-lysine + D-Alanyl-D-alanine => UDPMurNAc(oyl-L-Ala-D-gamma-Glu-L-Lys-D-Ala-D-Ala). ATP + UDP-N-acetylmuramoyl-L-alanyl-gamma-D-glutamyl-L-lysine + D-Alanyl-D-alanine <=> ADP + Orthophosphate + UDPMurNAc(oyl-L-Ala-D-gamma-Glu-L-Lys-D-Ala-D-Ala) (R04573, EC 6.3.2.10). Catalysed by UDP-N-acetylmuramoyl-tripeptide--D-alanyl-D-alanine ligase: RPD_3398.
- UDPMurNAc(oyl-L-Ala-D-gamma-Glu-L-Lys-D-Ala-D-Ala) + di-trans,poly-cis-Undecaprenyl phosphate => MurAc(oyl-L-Ala-D-gamma-Glu-L-Lys-D-Ala-D-Ala)-diphospho-undecaprenol. UDPMurNAc(oyl-L-Ala-D-gamma-Glu-L-Lys-D-Ala-D-Ala) + di-trans,poly-cis-Undecaprenyl phosphate <=> UMP + MurAc(oyl-L-Ala-D-gamma-Glu-L-Lys-D-Ala-D-Ala)-diphospho-undecaprenol (R05629, EC 2.7.8.13). Catalysed by phospho-N-acetylmuramoyl-pentapeptide-transferase: RPD_3397.
- MurAc(oyl-L-Ala-D-gamma-Glu-L-Lys-D-Ala-D-Ala)-diphospho-undecaprenol => Undecaprenyl-diphospho-N-acetylmuramoyl-(N-acetylglucosamine)-L-alanyl-gamma-D-glutamyl-L-lysyl-D-alanyl-D-alanine. MurAc(oyl-L-Ala-D-gamma-Glu-L-Lys-D-Ala-D-Ala)-diphospho-undecaprenol + UDP-N-acetyl-alpha-D-glucosamine <=> Undecaprenyl-diphospho-N-acetylmuramoyl-(N-acetylglucosamine)-L-alanyl-gamma-D-glutamyl-L-lysyl-D-alanyl-D-alanine + UDP (R05662, EC 2.4.1.227). Catalysed by UDP-N-acetylglucosamine--N-acetylmuramyl-(pentapeptide) pyrophosphoryl-undecaprenol N-acetylglucosamine transferase: RPD_3394.
- UDP-N-acetylmuramoyl-L-alanyl-D-glutamate => UDP-N-acetylmuramoyl-L-alanyl-gamma-D-glutamyl-meso-2,6-diaminopimelate. ATP + UDP-N-acetylmuramoyl-L-alanyl-D-glutamate + meso-2,6-Diaminoheptanedioate <=> ADP + Orthophosphate + UDP-N-acetylmuramoyl-L-alanyl-gamma-D-glutamyl-meso-2,6-diaminopimelate (R02788, EC 6.3.2.13). Catalysed by UDP-N-acetylmuramoyl-L-alanyl-D-glutamate--2,6-diaminopimelate ligase: RPD_3399.
- UDP-N-acetylmuramoyl-L-alanyl-gamma-D-glutamyl-meso-2,6-diaminopimelate + D-Alanyl-D-alanine => UDP-N-acetylmuramoyl-L-alanyl-D-glutamyl-6-carboxy-L-lysyl-D-alanyl-D-alanine. ATP + UDP-N-acetylmuramoyl-L-alanyl-gamma-D-glutamyl-meso-2,6-diaminopimelate + D-Alanyl-D-alanine <=> ADP + Orthophosphate + UDP-N-acetylmuramoyl-L-alanyl-D-glutamyl-6-carboxy-L-lysyl-D-alanyl-D-alanine (R04617, EC 6.3.2.10). Catalysed by UDP-N-acetylmuramoyl-tripeptide--D-alanyl-D-alanine ligase: RPD_3398.
- UDP-N-acetylmuramoyl-L-alanyl-D-glutamyl-6-carboxy-L-lysyl-D-alanyl-D-alanine + di-trans,poly-cis-Undecaprenyl phosphate => Undecaprenyl-diphospho-N-acetylmuramoyl-L-alanyl-D-glutamyl-meso-2,6-diaminopimeloyl-D-alanyl-D-alanine. UDP-N-acetylmuramoyl-L-alanyl-D-glutamyl-6-carboxy-L-lysyl-D-alanyl-D-alanine + di-trans,poly-cis-Undecaprenyl phosphate <=> UMP + Undecaprenyl-diphospho-N-acetylmuramoyl-L-alanyl-D-glutamyl-meso-2,6-diaminopimeloyl-D-alanyl-D-alanine (R05630, EC 2.7.8.13). Catalysed by phospho-N-acetylmuramoyl-pentapeptide-transferase: RPD_3397.
- Undecaprenyl-diphospho-N-acetylmuramoyl-L-alanyl-D-glutamyl-meso-2,6-diaminopimeloyl-D-alanyl-D-alanine => Undecaprenyl-diphospho-N-acetylmuramoyl-(N-acetylglucosamine)-L-alanyl-D-glutamyl-meso-2,6-diaminopimeloyl-D-alanyl-D-alanine. Undecaprenyl-diphospho-N-acetylmuramoyl-L-alanyl-D-glutamyl-meso-2,6-diaminopimeloyl-D-alanyl-D-alanine + UDP-N-acetyl-alpha-D-glucosamine <=> Undecaprenyl-diphospho-N-acetylmuramoyl-(N-acetylglucosamine)-L-alanyl-D-glutamyl-meso-2,6-diaminopimeloyl-D-alanyl-D-alanine + UDP (R05032, EC 2.4.1.227). Catalysed by UDP-N-acetylglucosamine--N-acetylmuramyl-(pentapeptide) pyrophosphoryl-undecaprenol N-acetylglucosamine transferase: RPD_3394.
- UDP-N-acetyl-3-(1-carboxyvinyl)-D-glucosamine => UDP-N-acetylmuramate. UDP-N-acetylmuramate + NADP+ <=> UDP-N-acetyl-3-(1-carboxyvinyl)-D-glucosamine + NADPH + H+ (R03192, EC 1.3.1.98). Catalysed by UDP-N-acetylmuramate dehydrogenase: RPD_3392.
- D-Alanine <=> D-Alanyl-D-alanine. ATP + 2 D-Alanine <=> ADP + Orthophosphate + D-Alanyl-D-alanine (R01150, EC 6.3.2.4). Catalysed by D-alanine-D-alanine ligase: RPD_3389.
- trans,trans-Farnesyl diphosphate => di-trans,poly-cis-Undecaprenyl diphosphate. trans,trans-Farnesyl diphosphate + 8 Isopentenyl diphosphate <=> di-trans,poly-cis-Undecaprenyl diphosphate + 8 Diphosphate (R06447, EC 2.5.1.31). Catalysed by undecaprenyl diphosphate synthase: RPD_0061, RPD_2853.
- di-trans,poly-cis-Undecaprenyl diphosphate => di-trans,poly-cis-Undecaprenyl phosphate. di-trans,poly-cis-Undecaprenyl diphosphate + H2O <=> di-trans,poly-cis-Undecaprenyl phosphate + Orthophosphate (R05627, EC 3.6.1.27). Catalysed by undecaprenyl-diphosphatase: RPD_0172.

Other genes on the map:
- RPD_3400: Peptidoglycan glycosyltransferase [K03587; EC 3.4.16.4]
- RPD_3395: cell cycle protein [K03588; EC 2.4.99.28]
- RPD_0312: Monofunctional biosynthetic peptidoglycan transglycosylase [K03814; EC 2.4.99.28]
- RPD_0124: Penicillin-binding protein 1A [K05366; EC 2.4.99.28, 3.4.16.4]
- RPD_1953: Penicillin-binding protein 1A [K05366; EC 2.4.99.28, 3.4.16.4]
- RPD_2444: Penicillin-binding protein 1A [K05366; EC 2.4.99.28, 3.4.16.4]
- RPD_2552: Penicillin-binding protein 1C [K05367; EC 2.4.99.28]
- RPD_2714: Serine-type D-Ala-D-Ala carboxypeptidase [K07258; EC 3.4.16.4]

The pathway described above: Peptidoglycan biosynthesis - Rhodopseudomonas palustris BisB5
KEGG pathway rpd00550
Class: Metabolism > Glycan biosynthesis and metabolism

Peptidoglycan is a macromolecule made of long aminosugar strands cross-linked by short peptides. It forms the cell wall in bacteria surrounding the cytoplasmic membrane. The glycan strands are typically comprised of repeating N-acetylglucosamine (GlcNAc) and N-acetylmuramic acid (MurNAc) disaccharides. Each MurNAc is linked to a peptide of three to five amino acid residues. Disaccharide subunits are first assembled on the cytoplasmic side of the bacterial membrane on a polyisoprenoid anchor (lipid I and II). Polymerization of disaccharide subunits by transglycosylases and cross-linking of glycan strands by transpeptidases occur on the other side of the membrane. Bacterial cell wall biosynthesis inhibitors form a major class of antibiotics.
